One subsystem of ChargeInt (egreen18/LrGG_GEM), a genome-scale metabolic model of an organism or community that the file does not name: 21 reactions and 32 genes.
The model file names no subsystems; reactions are grouped by the subsystem or pathway that their identifiers have in BiGG, VMH, KEGG or MetaCyc, so a group may be only a fragment of its pathway.

1. Enolase, EC 4.2.1.11
   D-Glycerate 2-phosphate <-> H2O + Phosphoenolpyruvate  (cytosol)
   Genes: lcl_NC_013198_1_prot_WP_005684531_1_893
   Note: BioCyc: META:2PGADEHYDRAT-RXN
BioPath Reaction: RXN01306
MetaNetX (MNX) Equation: MNXR1898
KEGG Reaction: R00658
RHEA: 10164;10165;10166;10167
UniPathway Reaction: UCR00658;UER00187

2. Pyruvate kinase, EC 2.7.1.40
   ADP + H+ + Phosphoenolpyruvate -> ATP + Pyruvate  (cytosol)
   Genes: lcl_NC_013198_1_prot_WP_005686460_1_1335
   Note: BioCyc: META:PEPDEPHOS-RXN
BioPath Reaction: RXN00468
MetaNetX (MNX) Equation: MNXR4545
KEGG Reaction: R00200
RHEA: 18157;18158;18159;18160
UniPathway Reaction: UCR00200;UER00188

3. L-lactate dehydrogenase, EC 1.1.1.27
   NAD+ + L-Lactate <-> H+ + NADH + Pyruvate  (cytosol)
   Genes: lcl_NC_013198_1_prot_WP_005686621_1_2451 or lcl_NC_013198_1_prot_WP_014569201_1_590
   Note: BioCyc: META:L-LACTATE-DEHYDROGENASE-RXN
BioPath Reaction: RXN00795
MetaNetX (MNX) Equation: MNXR3215
KEGG Reaction: R00703
RHEA: 23444;23445;23446;23447
UniPathway Reaction: UCR00703;UER00611

4. Pyruvate dehydrogenase, EC 2.3.1.12
   NAD+ + CoA + Pyruvate -> NADH + CO2 + Acetyl-CoA  (cytosol)
   Genes: (lcl_NC_013198_1_prot_WP_005685623_1_1283 and lcl_NC_013198_1_prot_WP_014569608_1_1284 and lcl_NC_013198_1_prot_WP_014569609_1_1285) or (lcl_NC_013198_1_prot_WP_005685622_1_1282 and lcl_NC_013198_1_prot_WP_005685623_1_1283 and lcl_NC_013198_1_prot_WP_014569608_1_1284 and lcl_NC_013198_1_prot_WP_014569609_1_1285)
   Note: RHEA: 28042;28043;28044;28045
BioCyc: META:PYRUVDEH-RXN
MetaNetX (MNX) Equation: MNXR4132
KEGG Reaction: R00209

5. Glycine-cleavage complex, EC 1.8.1.4
   NAD+ + Dihydrolipolprotein -> H+ + NADH + Lipoylprotein  (cytosol)
   Genes: lcl_NC_013198_1_prot_WP_014569609_1_1285
   Note: MetaNetX (MNX) Equation: MNXR2572
KEGG Reaction: R03815

6. Phosphoglycerate mutase, EC 5.4.2.12
   D-Glycerate 2-phosphate <-> 3-Phospho-D-glycerate  (cytosol)
   Genes: lcl_NC_013198_1_prot_WP_005684733_1_2086 or lcl_NC_013198_1_prot_WP_005685606_1_1269 or lcl_NC_013198_1_prot_WP_005686517_1_2587 or lcl_NC_013198_1_prot_WP_014569514_1_1123 or lcl_NC_013198_1_prot_WP_014569536_1_1182
   Note: BioCyc: META:3PGAREARR-RXN;META:RXN-15513
BioPath Reaction: RXN00422
MetaNetX (MNX) Equation: MNXR4195
KEGG Reaction: R01518
RHEA: 15901;15902;15903;15904
UniPathway Reaction: UCR01518;UER00186

7. Phosphoglycerate kinase, EC 2.7.2.3
   ATP + 3-Phospho-D-glycerate <-> ADP + 3-Phospho-D-glyceroyl phosphate  (cytosol)
   Genes: lcl_NC_013198_1_prot_WP_005684529_1_891
   Note: BioCyc: META:PHOSGLYPHOS-RXN
BioPath Reaction: RXN00796
MetaNetX (MNX) Equation: MNXR4189
KEGG Reaction: R01512
RHEA: 14801;14802;14803;14804
UniPathway Reaction: UCR01512;UER00185

8. Glyceraldehyde-3-phosphate dehydrogenase, EC 1.2.1.59
   Phosphate + NAD+ + Glyceraldehyde 3-phosphate <-> H+ + NADH + 3-Phospho-D-glyceroyl phosphate  (cytosol)
   Genes: lcl_NC_013198_1_prot_WP_005684528_1_890
   Note: BioCyc: META:GAPOXNPHOSPHN-RXN
BioPath Reaction: RXN01471
MetaNetX (MNX) Equation: MNXR50924
KEGG Reaction: R01061
RHEA: 10300;10301;10302;10303
UniPathway Reaction: UCR01061;UER00184

9. Fructose 6-phosphate aldolase, EC 4.1.2
   D-Fructose 6-phosphate <-> Dihydroxyacetone + Glyceraldehyde 3-phosphate  (cytosol)
   Genes: lcl_NC_013198_1_prot_WP_005687742_1_2643
   Note: MetaNetX (MNX) Equation: MNXR82674

10. Fructose-bisphosphate aldolase, EC 4.1.2.13
   D-Fructose 1,6-bisphosphate <-> Dihydroxyacetone phosphate + Glyceraldehyde 3-phosphate  (cytosol)
   Genes: lcl_NC_013198_1_prot_WP_005684263_1_513 or lcl_NC_013198_1_prot_WP_005685339_1_274 or lcl_NC_013198_1_prot_WP_005688039_1_198
   Note: RHEA: 14729;14730;14731;14732
KEGG Reaction: R01068
UniPathway Reaction: UCR01068;UER00183
MetaNetX (MNX) Equation: MNXR13125

11. Triose-phosphate isomerase, EC 5.3.1.1
   Dihydroxyacetone phosphate <-> Glyceraldehyde 3-phosphate  (cytosol)
   Genes: lcl_NC_013198_1_prot_WP_005684530_1_892
   Note: BioCyc: META:TRIOSEPISOMERIZATION-RXN
BioPath Reaction: RXN01046
MetaNetX (MNX) Equation: MNXR51088
KEGG Reaction: R01015
RHEA: 18585;18586;18587;18588
UniPathway Reaction: UCR01015;UER00189

12. Fructose-bisphosphatase, EC 3.1.3.11
   H2O + D-Fructose 1,6-bisphosphate -> Phosphate + D-Fructose 6-phosphate  (cytosol)
   Genes: lcl_NC_013198_1_prot_WP_014569849_1_1985
   Note: MetaNetX (MNX) Equation: MNXR82809
KEGG Reaction: R00762

13. Phosphofructokinase, EC 2.7.1.11
   ATP + D-Fructose 6-phosphate -> ADP + H+ + D-Fructose 1,6-bisphosphate  (cytosol)
   Genes: lcl_NC_013198_1_prot_WP_005686462_1_1334
   Note: KEGG Reaction: R00756
UniPathway Reaction: UCR00756;UER00182
MetaNetX (MNX) Equation: MNXR83624

14. Glucose-6-phosphate isomerase, EC 5.3.1.9
   D-Glucose 6-phosphate <-> D-Fructose 6-phosphate  (cytosol)
   Genes: lcl_NC_013198_1_prot_WP_005685831_1_1043
   Note: KEGG Reaction: R00771
UniPathway Reaction: UCR00771;UER00181
MetaNetX (MNX) Equation: MNXR83637

15. Glucose-6-phosphate phosphatase, EC 3.1.3.9
   H2O + D-Glucose 6-phosphate -> Phosphate + D-Glucose  (cytosol)
   Genes: lcl_NC_013198_1_prot_WP_014568892_1_38 or lcl_NC_013198_1_prot_WP_014570239_1_2838
   Note: RHEA: 16689;16690;16691;16692
BioCyc: META:RXN66-526
MetaNetX (MNX) Equation: MNXR69085
KEGG Reaction: R00303

16. Hexokinase (D-glucose:ATP), EC 2.7.1.2
   ATP + D-Glucose -> ADP + H+ + D-Glucose 6-phosphate  (cytosol)
   Genes: lcl_NC_013198_1_prot_WP_005684416_1_1666
   Note: BioCyc: META:RXN66-521
MetaNetX (MNX) Equation: MNXR69234
KEGG Reaction: R00299
RHEA: 17825;17826;17827;17828
UniPathway Reaction: UCR00299;UER00180

17. 1,4-alpha-glucan branching enzyme (glycogen -> bglycogen), EC 2.4.1.18
   Glycogen -> Branching glycogen  (cytosol)
   Genes: lcl_NC_013198_1_prot_WP_014569846_1_1981
   Note: MetaNetX (MNX) Equation: MNXR69142

18. Glycogen debranching enzyme (bglycogen -> glycogen), EC 2.4.1.18
   Branching glycogen -> Glycogen  (cytosol)
   Note: MetaNetX (MNX) Equation: MNXR69142

19. Glycogen phosphorylase
   Phosphate + Glycogen -> D-Glucose 1-phosphate  (cytosol)
   Genes: lcl_NC_013198_1_prot_WP_014569844_1_1977 or lcl_NC_013198_1_prot_WP_014569846_1_1981
   Note: MetaNetX (MNX) Equation: MNXR69153

20. Glucose-1-phosphate adenylyltransferase, EC 2.7.7.27
   ATP + H+ + D-Glucose 1-phosphate -> Diphosphate + ADPglucose  (cytosol)
   Genes: lcl_NC_013198_1_prot_WP_005687169_1_1980 or lcl_NC_013198_1_prot_WP_014569845_1_1979 or lcl_NC_013198_1_prot_WP_029943618_1_1019
   Note: RHEA: 12120;12121;12122;12123
BioCyc: META:GLUC1PADENYLTRANS-RXN
MetaNetX (MNX) Equation: MNXR33815
KEGG Reaction: R00948

21. Glycogen synthase (ADPGlc), EC 2.4.1.21
   ADPglucose -> ADP + H+ + Glycogen  (cytosol)
   Genes: lcl_NC_013198_1_prot_WP_005692826_1_1978
   Note: MetaNetX (MNX) Equation: MNXR69155

Genes: lcl_NC_013198_1_prot_WP_005684531_1_893, lcl_NC_013198_1_prot_WP_005687742_1_2643, lcl_NC_013198_1_prot_WP_005684263_1_513, lcl_NC_013198_1_prot_WP_005685339_1_274, lcl_NC_013198_1_prot_WP_005688039_1_198, lcl_NC_013198_1_prot_WP_014569849_1_1985, lcl_NC_013198_1_prot_WP_014568892_1_38, lcl_NC_013198_1_prot_WP_014570239_1_2838, lcl_NC_013198_1_prot_WP_005684528_1_890, lcl_NC_013198_1_prot_WP_014569609_1_1285, lcl_NC_013198_1_prot_WP_014569846_1_1981, lcl_NC_013198_1_prot_WP_014569844_1_1977, lcl_NC_013198_1_prot_WP_005692826_1_1978, lcl_NC_013198_1_prot_WP_005687169_1_1980, lcl_NC_013198_1_prot_WP_014569845_1_1979, lcl_NC_013198_1_prot_WP_029943618_1_1019, lcl_NC_013198_1_prot_WP_005684416_1_1666, lcl_NC_013198_1_prot_WP_005686621_1_2451, lcl_NC_013198_1_prot_WP_014569201_1_590, lcl_NC_013198_1_prot_WP_005685623_1_1283, lcl_NC_013198_1_prot_WP_014569608_1_1284, lcl_NC_013198_1_prot_WP_005685622_1_1282, lcl_NC_013198_1_prot_WP_005686462_1_1334, lcl_NC_013198_1_prot_WP_005685831_1_1043, lcl_NC_013198_1_prot_WP_005684529_1_891, lcl_NC_013198_1_prot_WP_005684733_1_2086, lcl_NC_013198_1_prot_WP_005685606_1_1269, lcl_NC_013198_1_prot_WP_005686517_1_2587, lcl_NC_013198_1_prot_WP_014569514_1_1123, lcl_NC_013198_1_prot_WP_014569536_1_1182, lcl_NC_013198_1_prot_WP_005686460_1_1335, lcl_NC_013198_1_prot_WP_005684530_1_892

Subsystem: Glycolysis / Gluconeogenesis